SRR9275564.asm1 (Gibbons-Lab/2021_microbiome_course_data): Nucleotides and nucleic acids
Organism: an organism or community that the file does not name
6 reactions and 3 genes.
The model file names no subsystems; reactions are grouped by the subsystem or pathway that their identifiers have in BiGG, VMH, KEGG or MetaCyc, so a group may be only a fragment of its pathway.

1. 3  nucleotidase  3  AMP, EC 3.1.3.6
   3 AMP + H2O ⇌ Adenosine + Phosphate  (cytosol)
   Genes: k141_282_39

2. 3  nucleotidase  3  UMP, EC 3.1.3.6
   3 UMP + H2O ⇌ Phosphate + Uridine  (cytosol)
   Genes: k141_282_39

3. 3  nucleotidase  3  cMP, EC 3.1.3.6
   3 CMP + H2O ⇌ Cytidine + Phosphate  (cytosol)
   Genes: k141_282_39

4. 3  nucleotidase  guanosine 3  phosphate, EC 3.1.3.6
   Guanosine 3 phosphate + H2O ⇌ Guanosine + Phosphate  (cytosol)
   Genes: k141_282_39

5. Deoxycytidine kinase, EC 2.7.1.145, 2.7.1.213, 2.7.1.74
   ATP + Deoxycytidine → ADP + DCMP + H+  (cytosol)
   Genes: k141_218_75

6. Phosphoribosylformylglycinamidine synthase, EC 6.3.5.3
   ATP + N2-Formyl-N1-(5-phospho-D-ribosyl)glycinamide + L-Glutamine + H2O → ADP + 2-(Formamido)-N1-(5-phospho-D-ribosyl)acetamidine + L-Glutamate + 2 H+ + Phosphate  (cytosol)
   Genes: k141_122_159